A KEGG organism pathway
Organism: Pantoea sp. At-9b (Prokaryotes > Bacteria > Enterobacteria > Pantoea) (part 1 of 2)
Genes are placed on KEGG's reference pathway by orthology. The organism may not use every step.

## Reaction sequence 1
1. beta-D-Glucose 6-phosphate <=> D-Glucono-1,5-lactone 6-phosphate. beta-D-Glucose 6-phosphate + NADP+ <=> D-Glucono-1,5-lactone 6-phosphate + NADPH + H+ (R02736, EC 1.1.1.363, 1.1.1.49). Catalysed by glucose-6-phosphate 1-dehydrogenase: Pat9b_2299. Alternatively: beta-D-Glucose 6-phosphate + NAD+ <=> D-Glucono-1,5-lactone 6-phosphate + NADH + H+ (R10907, EC 1.1.1.363). Catalysed by glucose-6-phosphate 1-dehydrogenase: Pat9b_2299.
2. D-Glucono-1,5-lactone 6-phosphate <=> 6-Phospho-D-gluconate. D-Glucono-1,5-lactone 6-phosphate + H2O <=> 6-Phospho-D-gluconate (R02035, EC 3.1.1.31). Catalysed by 6-phosphogluconolactonase: Pat9b_1158, Pat9b_1869, Pat9b_4398.
3. 6-Phospho-D-gluconate <=> D-Ribulose 5-phosphate. 6-Phospho-D-gluconate + NADP+ <=> D-Ribulose 5-phosphate + CO2 + NADPH + H+ (R01528, EC 1.1.1.44). Catalysed by 6-phosphogluconate dehydrogenase: Pat9b_2575. Alternatively: 6-Phospho-D-gluconate + NAD+ <=> D-Ribulose 5-phosphate + CO2 + NADH + H+ (R10221, EC 1.1.1.343). Catalysed by 6-phosphogluconate dehydrogenase: Pat9b_2575.
4. D-Ribulose 5-phosphate <=> D-Xylulose 5-phosphate (R01529, EC 5.1.3.1). Catalysed by ribulose-phosphate 3-epimerase: Pat9b_3685.
5. From the product of step 3: D-Ribulose 5-phosphate <=> D-Ribose 5-phosphate. D-Ribose 5-phosphate <=> D-Ribulose 5-phosphate (R01056, EC 5.3.1.6). Catalysed by ribose 5-phosphate isomerase A: Pat9b_3193; ribose 5-phosphate isomerase B: Pat9b_4289.
6. D-Ribose 5-phosphate + D-Xylulose 5-phosphate <=> Sedoheptulose 7-phosphate + D-Glyceraldehyde 3-phosphate. Sedoheptulose 7-phosphate + D-Glyceraldehyde 3-phosphate <=> D-Ribose 5-phosphate + D-Xylulose 5-phosphate (R01641, EC 2.2.1.1). Catalysed by transketolase: Pat9b_1547, Pat9b_1548, Pat9b_2856, Pat9b_3204, Pat9b_3229, Pat9b_4290.
7. Sedoheptulose 7-phosphate + D-Glyceraldehyde 3-phosphate <=> D-Erythrose 4-phosphate + D-Fructose 6-phosphate (R08575, EC 2.2.1.2). Catalysed by transaldolase: Pat9b_0612, Pat9b_2855, Pat9b_4294.
8. D-Erythrose 4-phosphate + D-Xylulose 5-phosphate <=> D-Fructose 6-phosphate + D-Glyceraldehyde 3-phosphate. D-Fructose 6-phosphate + D-Glyceraldehyde 3-phosphate <=> D-Erythrose 4-phosphate + D-Xylulose 5-phosphate (R01067, EC 2.2.1.1). Catalysed by transketolase: Pat9b_1547, Pat9b_1548, Pat9b_2856, Pat9b_3204, Pat9b_3229, Pat9b_4290.
9. D-Fructose 6-phosphate <=> alpha-D-Glucose 6-phosphate. alpha-D-Glucose 6-phosphate <=> D-Fructose 6-phosphate (R13199, EC 5.3.1.9). Catalysed by glucose-6-phosphate isomerase: Pat9b_0237.
10. alpha-D-Glucose 6-phosphate <=> beta-D-Glucose 6-phosphate (R02739, EC 5.1.3.15, 5.3.1.9). Catalysed by glucose-6-phosphate 1-epimerase: Pat9b_2202; glucose-6-phosphate isomerase: Pat9b_0237.

## Reaction sequence 2
1. Nicotinate <=> 6-Hydroxynicotinate. Nicotinate + H2O + 2 Ferricytochrome <=> 6-Hydroxynicotinate + 2 Ferrocytochrome + 2 H+ (R09473, EC 1.17.2.1). Catalysed by nicotinate dehydrogenase subunit A: Pat9b_5173; nicotinate dehydrogenase subunit B: Pat9b_5172.
2. 6-Hydroxynicotinate <=> 2,5-Dihydroxypyridine. 6-Hydroxynicotinate + NADH + Oxygen + H+ <=> 2,5-Dihydroxypyridine + NAD+ + CO2 + H2O (R08764, EC 1.14.13.114). Catalysed by 6-hydroxynicotinate 3-monooxygenase: Pat9b_5176.
3. 2,5-Dihydroxypyridine <=> N-Formylmaleamic acid. 2,5-Dihydroxypyridine + Oxygen <=> N-Formylmaleamic acid (R09125, EC 1.13.11.9). Catalysed by 2,5-dihydroxypyridine 5,6-dioxygenase: Pat9b_5175.
4. N-Formylmaleamic acid <=> Maleamate. N-Formylmaleamic acid + H2O <=> Maleamate + Formate (R09126, EC 3.5.1.106). Catalysed by N-formylmaleamate deformylase: Pat9b_5177.
5. Maleamate <=> Maleic acid. Maleic acid + Ammonia <=> Maleamate + H2O (R03540, EC 3.5.1.107). Catalysed by maleamate amidohydrolase: Pat9b_4746, Pat9b_5179.
6. Maleic acid <=> Fumarate (R01087, EC 5.2.1.1). Catalysed by maleate isomerase: Pat9b_5178.

## Reaction sequence 3
1. D-Galacturonate <=> D-Tagaturonate (R01983, EC 5.3.1.12). Catalysed by glucuronate isomerase: Pat9b_3493.
2. D-Tagaturonate <=> D-Altronate. D-Altronate + NAD+ <=> D-Tagaturonate + NADH + H+ (R02555, EC 1.1.1.58). Catalysed by tagaturonate reductase: Pat9b_3492.
3. D-Altronate <=> 2-Dehydro-3-deoxy-D-gluconate. D-Altronate <=> 2-Dehydro-3-deoxy-D-gluconate + H2O (R01540, EC 4.2.1.7). Catalysed by altronate hydrolase: Pat9b_3491.
4. 2-Dehydro-3-deoxy-D-gluconate <=> 2-Dehydro-3-deoxy-6-phospho-D-gluconate. ATP + 2-Dehydro-3-deoxy-D-gluconate <=> ADP + 2-Dehydro-3-deoxy-6-phospho-D-gluconate (R01541, EC 2.7.1.45). Catalysed by 2-dehydro-3-deoxygluconokinase: Pat9b_0023, Pat9b_0132, Pat9b_5194.
5. 2-Dehydro-3-deoxy-6-phospho-D-gluconate <=> Pyruvate + D-Glyceraldehyde 3-phosphate. 2-Dehydro-3-deoxy-6-phospho-D-gluconate <=> D-Glyceraldehyde 3-phosphate + Pyruvate (R05605, EC 4.1.2.14). Catalysed by 2-dehydro-3-deoxyphosphogluconate aldolase / (4S)-4-hydroxy-2-oxoglutarate aldolase: Pat9b_2293.

## Reaction sequence 4
1. Sulfate <=> Adenylyl sulfate. ATP + Sulfate <=> Diphosphate + Adenylyl sulfate (R00529, EC 2.7.7.4). Catalysed by sulfate adenylyltransferase subunit 1: Pat9b_3081; sulfate adenylyltransferase subunit 2: Pat9b_3082.
2. Adenylyl sulfate <=> 3'-Phosphoadenylyl sulfate. ATP + Adenylyl sulfate <=> ADP + 3'-Phosphoadenylyl sulfate (R00509, EC 2.7.1.25). Catalysed by adenylylsulfate kinase: Pat9b_3080.
3. 3'-Phosphoadenylyl sulfate <=> Sulfite. Thioredoxin + 3'-Phosphoadenylyl sulfate <=> Thioredoxin disulfide + Sulfite + Adenosine 3',5'-bisphosphate (R02021, EC 1.8.4.8). Catalysed by phosphoadenosine phosphosulfate reductase: Pat9b_3086.
4. Sulfite <=> Hydrogen sulfide. Hydrogen sulfide + 3 NADP+ + 3 H2O <=> Sulfite + 3 NADPH + 3 H+ (R00858, EC 1.8.1.2). Catalysed by sulfite reductase (NADPH) flavoprotein alpha-component: Pat9b_0453, Pat9b_3088; sulfite reductase (NADPH) hemoprotein beta-component: Pat9b_3087.

## Reaction sequence 5
1. Nitrate => Nitrite. Nitrite + Acceptor + H2O <=> Nitrate + Reduced acceptor (R00798, EC 1.7.99.-). Catalysed by nitrate reductase (cytochrome): Pat9b_2863; nitrate reductase (cytochrome), electron transfer subunit: Pat9b_2862. Alternatively: 2 Ferrocytochrome + Nitrate <=> 2 Ferricytochrome + Nitrite + H2O (R03071, EC 1.9.6.1). Catalysed by nitrate reductase (cytochrome): Pat9b_2863.
2. Nitrite <=> Ammonia. Ammonia + 3 NAD+ + 2 H2O <=> Nitrite + 3 NADH + 3 H+ (R00787, EC 1.7.1.15). Catalysed by nitrite reductase (NADH) large subunit: Pat9b_3679; nitrite reductase (NADH) small subunit: Pat9b_3680.

## Reaction sequence 6
1. Acetyl-CoA <=> Acetyl phosphate. Acetyl-CoA + Orthophosphate <=> CoA + Acetyl phosphate (R00230, EC 2.3.1.8). Catalysed by phosphate acetyltransferase: Pat9b_2740.
2. Acetyl phosphate <=> Acetate. ATP + Acetate <=> ADP + Acetyl phosphate (R00315, EC 2.7.2.1). Catalysed by acetate kinase: Pat9b_2739.

## Reaction sequence 7
1. Phosphoenolpyruvate + CO2 <=> Oxaloacetate. Orthophosphate + Oxaloacetate <=> H2O + Phosphoenolpyruvate + CO2 (R00345, EC 4.1.1.31). Catalysed by phosphoenolpyruvate carboxylase: Pat9b_3856.
2. Oxaloacetate <=> (S)-Malate. (S)-Malate + NAD+ <=> Oxaloacetate + NADH + H+ (R00342, EC 1.1.1.37). Catalysed by malate dehydrogenase: Pat9b_3569.

## Reaction sequence 8 (genes listed for only part of it)
1. Acetyl-CoA <=> Pyruvate. 2 Reduced ferredoxin + Acetyl-CoA + CO2 + 2 H+ <=> 2 Oxidized ferredoxin + Pyruvate + CoA (R01196, EC 1.2.7.1). Catalysed by pyruvate-ferredoxin/flavodoxin oxidoreductase: Pat9b_2027, Pat9b_4422. Alternatively: Pyruvate + CoA + Oxidized flavodoxin <=> Acetyl-CoA + CO2 + Reduced flavodoxin (R10866, EC 1.2.8.1). Catalysed by pyruvate-ferredoxin/flavodoxin oxidoreductase: Pat9b_2027, Pat9b_4422.
2. Pyruvate <=> Phosphoenolpyruvate. ATP + Pyruvate + H2O <=> AMP + Phosphoenolpyruvate + Orthophosphate (R00199, EC 2.7.9.2). Catalysed by pyruvate, water dikinase: Pat9b_1660.
3. Phosphoenolpyruvate <=> Oxaloacetate. Reaction R00345 (Pat9b_3856), as in step 1 of reaction sequence 7.
4. Oxaloacetate <=> (S)-Malate. Reaction R00342 (Pat9b_3569), as in step 2 of reaction sequence 7.
5. (S)-Malate <=> Fumarate. (S)-Malate <=> Fumarate + H2O (R01082, EC 4.2.1.2). Catalysed by fumarate hydratase, class I: Pat9b_1580; fumarate hydratase, class II: Pat9b_1761.
6. Fumarate <=> Succinate. Quinone + Succinate <=> Hydroquinone + Fumarate (R02164, EC 1.3.5.1). Catalysed by succinate dehydrogenase flavoprotein subunit: Pat9b_1113; succinate dehydrogenase iron-sulfur subunit: Pat9b_1114; succinate dehydrogenase cytochrome b subunit: Pat9b_1111; succinate dehydrogenase membrane anchor subunit: Pat9b_1112. Alternatively: Succinate + NAD+ <=> Fumarate + NADH + H+ (R00402, EC 1.3.1.6). Catalysed by fumarate reductase (NADH): Pat9b_1582.
7. Succinate <=> Succinyl-CoA. ATP + Succinate + CoA <=> ADP + Orthophosphate + Succinyl-CoA (R00405, EC 6.2.1.5). Catalysed by succinyl-CoA synthetase alpha subunit: Pat9b_1118; succinyl-CoA synthetase beta subunit: Pat9b_1117.
8. Succinyl-CoA <=> 2-Oxoglutarate. Reaction R01197. No gene is listed for this step.
9. 2-Oxoglutarate <=> Isocitrate. Isocitrate + NADP+ <=> 2-Oxoglutarate + CO2 + NADPH + H+ (R00267, EC 1.1.1.42). Catalysed by isocitrate dehydrogenase: Pat9b_1523.
10. Isocitrate <=> cis-Aconitate. Isocitrate <=> cis-Aconitate + H2O (R01900, EC 4.2.1.3). Catalysed by aconitate hydratase 2 / 2-methylisocitrate dehydratase: Pat9b_0693; aconitate hydratase A / 2-methylisocitrate dehydratase: Pat9b_2074.
11. cis-Aconitate <=> Citrate. Citrate <=> cis-Aconitate + H2O (R01325, EC 4.2.1.3). Catalysed by aconitate hydratase 2 / 2-methylisocitrate dehydratase: Pat9b_0693; aconitate hydratase A / 2-methylisocitrate dehydratase: Pat9b_2074.
12. Citrate <=> (3S)-Citryl-CoA. Reaction R01322. No gene is listed for this step.
13. (3S)-Citryl-CoA <=> Oxaloacetate + Acetyl-CoA. Reaction R00354. No gene is listed for this step.

## Reaction sequence 9 (genes listed for only part of it)
1. CO2 + D-Ribulose 1,5-bisphosphate <=> 3-Phospho-D-glycerate. Reaction R00024. No gene is listed for this step.
2. 3-Phospho-D-glycerate <=> 3-Phospho-D-glyceroyl phosphate. ATP + 3-Phospho-D-glycerate <=> ADP + 3-Phospho-D-glyceroyl phosphate (R01512, EC 2.7.2.3). Catalysed by phosphoglycerate kinase: Pat9b_3202.
3. 3-Phospho-D-glyceroyl phosphate <=> D-Glyceraldehyde 3-phosphate. D-Glyceraldehyde 3-phosphate + Orthophosphate + NAD+ <=> 3-Phospho-D-glyceroyl phosphate + NADH + H+ (R01061, EC 1.2.1.12). Catalysed by glyceraldehyde 3-phosphate dehydrogenase (phosphorylating): Pat9b_1937, Pat9b_2201.
4. D-Glyceraldehyde 3-phosphate <=> Glycerone phosphate (R01015, EC 5.3.1.1). Catalysed by triosephosphate isomerase (TIM): Pat9b_3875.
5. D-Glyceraldehyde 3-phosphate + Glycerone phosphate <=> D-Fructose 1,6-bisphosphate. D-Fructose 1,6-bisphosphate <=> Glycerone phosphate + D-Glyceraldehyde 3-phosphate (R01068, EC 4.1.2.13). Catalysed by fructose-bisphosphate aldolase, class II: Pat9b_1034, Pat9b_1798, Pat9b_2450, Pat9b_3201, Pat9b_3373, Pat9b_3374; fructose-bisphosphate aldolase, class I: Pat9b_2618.
6. D-Fructose 1,6-bisphosphate <=> D-Fructose 6-phosphate. D-Fructose 1,6-bisphosphate + H2O <=> D-Fructose 6-phosphate + Orthophosphate (R00762, EC 3.1.3.11). Catalysed by fructose-1,6-bisphosphatase II: Pat9b_3871; fructose-1,6-bisphosphatase I: Pat9b_3524.
7. D-Fructose 6-phosphate + D-Glyceraldehyde 3-phosphate <=> D-Erythrose 4-phosphate + D-Xylulose 5-phosphate. Reaction R01067 (Pat9b_1547, Pat9b_1548, Pat9b_2856, Pat9b_3204, Pat9b_3229, Pat9b_4290), as in step 8 of reaction sequence 1.
8. D-Erythrose 4-phosphate + Glycerone phosphate <=> Sedoheptulose 1,7-bisphosphate. Sedoheptulose 1,7-bisphosphate <=> Glycerone phosphate + D-Erythrose 4-phosphate (R01829, EC 4.1.2.13). Catalysed by fructose-bisphosphate aldolase, class II: Pat9b_1034, Pat9b_1798, Pat9b_2450, Pat9b_3201, Pat9b_3373, Pat9b_3374; fructose-bisphosphate aldolase, class I: Pat9b_2618.
9. From the product of step 7: D-Erythrose 4-phosphate + D-Fructose 6-phosphate <=> Sedoheptulose 7-phosphate + D-Glyceraldehyde 3-phosphate. Reaction R08575 (Pat9b_0612, Pat9b_2855, Pat9b_4294), as in step 7 of reaction sequence 1.
10. From the product of step 8: Sedoheptulose 1,7-bisphosphate <=> Sedoheptulose 7-phosphate. Reaction R01845. No gene is listed for this step.
11. Sedoheptulose 7-phosphate + D-Glyceraldehyde 3-phosphate <=> D-Ribose 5-phosphate + D-Xylulose 5-phosphate. Reaction R01641 (Pat9b_1547, Pat9b_1548, Pat9b_2856, Pat9b_3204, Pat9b_3229, Pat9b_4290), as in step 6 of reaction sequence 1.
12. D-Ribose 5-phosphate <=> D-Ribulose 5-phosphate. Reaction R01056 (Pat9b_3193, Pat9b_4289), as in step 5 of reaction sequence 1.
13. From the product of step 11: D-Xylulose 5-phosphate <=> D-Ribulose 5-phosphate. Reaction R01529 (Pat9b_3685), as in step 4 of reaction sequence 1.
14. D-Ribulose 5-phosphate <=> D-Ribulose 1,5-bisphosphate. ATP + D-Ribulose 5-phosphate <=> ADP + D-Ribulose 1,5-bisphosphate (R01523, EC 2.7.1.19). Catalysed by phosphoribulokinase: Pat9b_3668.

## Reaction sequence 10 (genes listed for only part of it)
1. Glycine <=> L-Serine. 5,10-Methylenetetrahydrofolate + Glycine + H2O <=> Tetrahydrofolate + L-Serine (R00945, EC 2.1.2.1). Catalysed by glycine hydroxymethyltransferase: Pat9b_2954, Pat9b_4676.
2. L-Serine <=> Hydroxypyruvate. Reaction R00588. No gene is listed for this step.
3. Hydroxypyruvate <=> D-Glycerate. D-Glycerate + NAD+ <=> Hydroxypyruvate + NADH + H+ (R01388, EC 1.1.1.29, 1.1.1.81). Catalysed by glycerate dehydrogenase: Pat9b_5236; glyoxylate/hydroxypyruvate/2-ketogluconate reductase: Pat9b_0021; glyoxylate/hydroxypyruvate reductase: Pat9b_1558, Pat9b_2478.
4. D-Glycerate <=> 2-Phospho-D-glycerate. D-Glycerate + ATP <=> 2-Phospho-D-glycerate + ADP (R08572, EC 2.7.1.165). Catalysed by glycerate 2-kinase: Pat9b_3098; glycerate 2-kinase: Pat9b_4595.
5. 2-Phospho-D-glycerate <=> Phosphoenolpyruvate. 2-Phospho-D-glycerate <=> Phosphoenolpyruvate + H2O (R00658, EC 4.2.1.11). Catalysed by enolase 1/2/3: Pat9b_3092, Pat9b_4856.
6. Phosphoenolpyruvate <=> Oxaloacetate. Reaction R00345 (Pat9b_3856), as in step 1 of reaction sequence 7.
7. Oxaloacetate <=> (S)-Malate. Reaction R00342 (Pat9b_3569), as in step 2 of reaction sequence 7.
8. (S)-Malate <=> L-Malyl-CoA. Reaction R01256. No gene is listed for this step.
9. L-Malyl-CoA <=> Glyoxylate. Reaction R00473. No gene is listed for this step.
10. Glyoxylate <=> Glycine. Reaction R00588. No gene is listed for this step.

## Reaction sequence 11 (genes listed for only part of it)
1. Oxaloacetate + Propanoyl-CoA <=> 2-Methylcitrate. Reaction R00931. No gene is listed for this step.
2. 2-Methylcitrate <=> 2-Methyl-trans-aconitate. Reaction R11263. No gene is listed for this step.
3. 2-Methyl-trans-aconitate <=> (Z)-But-2-ene-1,2,3-tricarboxylate. Reaction R11264. No gene is listed for this step.
4. (Z)-But-2-ene-1,2,3-tricarboxylate <=> (2S,3R)-3-Hydroxybutane-1,2,3-tricarboxylate. (2S,3R)-3-Hydroxybutane-1,2,3-tricarboxylate <=> (Z)-But-2-ene-1,2,3-tricarboxylate + H2O (R04425, EC 4.2.1.99). Catalysed by aconitate hydratase 2 / 2-methylisocitrate dehydratase: Pat9b_0693; aconitate hydratase A / 2-methylisocitrate dehydratase: Pat9b_2074.
5. (2S,3R)-3-Hydroxybutane-1,2,3-tricarboxylate <=> Succinate. (2S,3R)-3-Hydroxybutane-1,2,3-tricarboxylate <=> Pyruvate + Succinate (R00409, EC 4.1.3.30). Catalysed by isocitrate/methylisocitrate lyase: Pat9b_0229.
6. Succinate <=> Fumarate. Reaction R02164 (Pat9b_1113, Pat9b_1114, Pat9b_1111, Pat9b_1112), as in step 6 of reaction sequence 8.
7. Fumarate <=> (S)-Malate. Reaction R01082 (Pat9b_1580, Pat9b_1761), as in step 5 of reaction sequence 8.
8. (S)-Malate <=> Oxaloacetate. Reaction R00342 (Pat9b_3569), as in step 2 of reaction sequence 7. Alternatively: (S)-Malate + Quinone <=> Oxaloacetate + Hydroquinone (R00361, EC 1.1.5.4). Catalysed by malate dehydrogenase (quinone): Pat9b_3825, Pat9b_5320.

## Reaction sequence 12 (genes listed for only part of it)
1. Ascorbate <=> L-Ascorbate 6-phosphate. Protein N(pi)-phospho-L-histidine + Ascorbate <=> Protein histidine + L-Ascorbate 6-phosphate (R07671, EC 2.7.1.194). Catalysed by ascorbate PTS system EIIA or EIIAB component: Pat9b_1800, Pat9b_3230; ascorbate PTS system EIIB component: Pat9b_1796, Pat9b_3231; ascorbate PTS system EIIC component: Pat9b_1797, Pat9b_3232.
2. L-Ascorbate 6-phosphate <=> 3-Dehydro-L-gulonate 6-phosphate. Reaction R07677. No gene is listed for this step.
3. 3-Dehydro-L-gulonate 6-phosphate <=> L-Xylulose 5-phosphate. 3-Dehydro-L-gulonate 6-phosphate + H+ <=> L-Xylulose 5-phosphate + CO2 (R07125, EC 4.1.1.85). Catalysed by 3-dehydro-L-gulonate-6-phosphate decarboxylase: Pat9b_1881.
4. L-Xylulose 5-phosphate <=> L-Ribulose 5-phosphate. L-Ribulose 5-phosphate <=> L-Xylulose 5-phosphate (R03244, EC 5.1.3.22). Catalysed by L-ribulose-5-phosphate 3-epimerase: Pat9b_1882.
5. L-Ribulose 5-phosphate <=> D-Xylulose 5-phosphate (R05850, EC 5.1.3.4). Catalysed by L-ribulose-5-phosphate 4-epimerase: Pat9b_1883, Pat9b_2066.

## Reaction sequence 13 (genes listed for only part of it)
1. L-Aspartate <=> 4-Phospho-L-aspartate. ATP + L-Aspartate <=> ADP + 4-Phospho-L-aspartate (R00480, EC 2.7.2.4). Catalysed by aspartate kinase: Pat9b_0238; bifunctional aspartokinase / homoserine dehydrogenase 1: Pat9b_0608; bifunctional aspartokinase / homoserine dehydrogenase 2: Pat9b_3858.
2. 4-Phospho-L-aspartate <=> L-Aspartate 4-semialdehyde. L-Aspartate 4-semialdehyde + Orthophosphate + NADP+ <=> 4-Phospho-L-aspartate + NADPH + H+ (R02291, EC 1.2.1.11). Catalysed by aspartate-semialdehyde dehydrogenase: Pat9b_0242.
3. L-Aspartate 4-semialdehyde <=> L-2,4-Diaminobutanoate. L-Glutamate + L-Aspartate 4-semialdehyde <=> 2-Oxoglutarate + L-2,4-Diaminobutanoate (R06977, EC 2.6.1.76). Catalysed by diaminobutyrate-2-oxoglutarate transaminase: Pat9b_5651.
4. L-2,4-Diaminobutanoate <=> N(gamma)-Acetyldiaminobutyrate. Reaction R06978. No gene is listed for this step.
5. N(gamma)-Acetyldiaminobutyrate <=> Ectoine. Reaction R06979. No gene is listed for this step.

## Further reactions
- Acetyl-CoA <=> Malonyl-CoA. ATP + Acetyl-CoA + HCO3- <=> ADP + Orthophosphate + Malonyl-CoA (R00742, EC 6.4.1.2). Catalysed by acetyl-CoA carboxylase, biotin carboxylase subunit: Pat9b_0017, Pat9b_3591, Pat9b_5490; acetyl-CoA carboxylase carboxyl transferase subunit alpha: Pat9b_0766; acetyl-CoA carboxylase carboxyl transferase subunit beta: Pat9b_2760; acetyl-CoA carboxylase biotin carboxyl carrier protein: Pat9b_0398, Pat9b_3590, Pat9b_5489.
- 3-Hydroxypropionyl-CoA <=> Propenoyl-CoA. 3-Hydroxypropionyl-CoA <=> Propenoyl-CoA + H2O (R03045, EC 4.2.1.17). Catalysed by 3-hydroxyacyl-CoA dehydrogenase / enoyl-CoA hydratase / 3-hydroxybutyryl-CoA epimerase: Pat9b_2786; 3-hydroxyacyl-CoA dehydrogenase / enoyl-CoA hydratase / 3-hydroxybutyryl-CoA epimerase / enoyl-CoA isomerase: Pat9b_0194.
- Propenoyl-CoA <=> Propanoyl-CoA. Propanoyl-CoA + NADP+ <=> Propenoyl-CoA + NADPH + H+ (R00919, EC 1.3.1.-). Catalysed by acrylyl-CoA reductase (NADPH): Pat9b_3249.
- Crotonoyl-CoA <=> (S)-3-Hydroxybutanoyl-CoA. (S)-3-Hydroxybutanoyl-CoA <=> Crotonoyl-CoA + H2O (R03026, EC 4.2.1.17). Catalysed by 3-hydroxyacyl-CoA dehydrogenase / enoyl-CoA hydratase / 3-hydroxybutyryl-CoA epimerase: Pat9b_2786; 3-hydroxyacyl-CoA dehydrogenase / enoyl-CoA hydratase / 3-hydroxybutyryl-CoA epimerase / enoyl-CoA isomerase: Pat9b_0194.
- (S)-3-Hydroxybutanoyl-CoA <=> Acetoacetyl-CoA. (S)-3-Hydroxybutanoyl-CoA + NAD+ <=> Acetoacetyl-CoA + NADH + H+ (R01975, EC 1.1.1.35). Catalysed by 3-hydroxyacyl-CoA dehydrogenase / enoyl-CoA hydratase / 3-hydroxybutyryl-CoA epimerase: Pat9b_2786; 3-hydroxyacyl-CoA dehydrogenase / enoyl-CoA hydratase / 3-hydroxybutyryl-CoA epimerase / enoyl-CoA isomerase: Pat9b_0194.
- Acetoacetyl-CoA <=> Acetyl-CoA. 2 Acetyl-CoA <=> CoA + Acetoacetyl-CoA (R00238, EC 2.3.1.16). Catalysed by acetyl-CoA acyltransferase: Pat9b_0193, Pat9b_2787.
- 2-Hydroxymuconate <=> gamma-Oxalocrotonate (R03966, EC 5.3.2.6). Catalysed by 4-oxalocrotonate tautomerase: Pat9b_4600, Pat9b_5189, Pat9b_5469.
- Acetaldehyde <=> Acetyl-CoA. Acetaldehyde + CoA + NAD+ <=> Acetyl-CoA + NADH + H+ (R00228, EC 1.2.1.10). Catalysed by acetaldehyde dehydrogenase / alcohol dehydrogenase: Pat9b_2178.
- 2-Hydroxy-5-methyl-cis,cis-muconate <=> 2-Oxo-5-methyl-cis-muconate (R05389, EC 5.3.2.6). Catalysed by 4-oxalocrotonate tautomerase: Pat9b_4600, Pat9b_5189, Pat9b_5469.
- Oxaloacetate + Acetyl-CoA <=> Citrate. Citrate + CoA <=> Acetyl-CoA + H2O + Oxaloacetate (R00351, EC 2.3.3.1). Catalysed by citrate synthase: Pat9b_1110.
- Isocitrate <=> Oxalosuccinate. Isocitrate + NADP+ <=> Oxalosuccinate + NADPH + H+ (R01899, EC 1.1.1.42). Catalysed by isocitrate dehydrogenase: Pat9b_1523.
- Oxalosuccinate <=> 2-Oxoglutarate. Oxalosuccinate <=> 2-Oxoglutarate + CO2 (R00268, EC 1.1.1.42). Catalysed by isocitrate dehydrogenase: Pat9b_1523.
- 2-Oxoglutarate <=> L-Glutamate. L-Glutamate + NADP+ + H2O <=> 2-Oxoglutarate + Ammonia + NADPH + H+ (R00248, EC 1.4.1.13, 1.4.1.3). Catalysed by glutamate dehydrogenase (NAD(P)+): Pat9b_5491; glutamate synthase (NADPH) large chain: Pat9b_0454.
- 5-Aminopentanoate <=> 5-Oxopentanoate. 5-Aminopentanoate + 2-Oxoglutarate <=> 5-Oxopentanoate + L-Glutamate (R02274, EC 2.6.1.48). Catalysed by 4-aminobutyrate aminotransferase / (S)-3-amino-2-methylpropionate transaminase / 5-aminovalerate transaminase: Pat9b_2476.
- 5-Oxopentanoate <=> Glutarate. 5-Oxopentanoate + NAD+ + H2O <=> Glutarate + NADH + H+ (R02401, EC 1.2.1.20). Catalysed by succinate-semialdehyde dehydrogenase / glutarate-semialdehyde dehydrogenase: Pat9b_1385, Pat9b_2488, Pat9b_2542, Pat9b_4544, Pat9b_5803.
- L-Lysine <=> D-Lysine (R00460, EC 5.1.1.10). Catalysed by amino-acid racemase: Pat9b_5153.
- D-Lysine <=> 6-Amino-2-oxohexanoate (R13034). Catalysed by D-lysine oxidase: Pat9b_1903.
- 2-Oxoadipate <=> (R)-2-Hydroxyglutarate. 2-Oxoadipate + Oxygen <=> (R)-2-Hydroxyglutarate + CO2 (R13011, EC 1.13.11.93). Catalysed by 2-oxoadipate dioxygenase/decarboxylase: Pat9b_2004.
- (R)-2-Hydroxyglutarate <=> 2-Oxoglutarate (R13036, EC 1.1.-.-). Catalysed by (R)-2-hydroxyglutarate dehydrogenase: Pat9b_1664.
- 5-Carboxy-2-pentenoyl-CoA <=> (3S)-3-Hydroxyadipyl-CoA. 5-Carboxy-2-pentenoyl-CoA + H2O <=> (3S)-3-Hydroxyadipyl-CoA (R06942, EC 4.2.1.17). Catalysed by 3-hydroxyacyl-CoA dehydrogenase / enoyl-CoA hydratase / 3-hydroxybutyryl-CoA epimerase: Pat9b_2786; 3-hydroxyacyl-CoA dehydrogenase / enoyl-CoA hydratase / 3-hydroxybutyryl-CoA epimerase / enoyl-CoA isomerase: Pat9b_0194.
- (3S)-3-Hydroxyadipyl-CoA <=> 3-Oxoadipyl-CoA. (3S)-3-Hydroxyadipyl-CoA + NAD+ <=> 3-Oxoadipyl-CoA + NADH + H+ (R06941, EC 1.1.1.35). Catalysed by 3-hydroxyacyl-CoA dehydrogenase / enoyl-CoA hydratase / 3-hydroxybutyryl-CoA epimerase: Pat9b_2786; 3-hydroxyacyl-CoA dehydrogenase / enoyl-CoA hydratase / 3-hydroxybutyryl-CoA epimerase / enoyl-CoA isomerase: Pat9b_0194.
- 3-Oxoadipyl-CoA <=> Succinyl-CoA. Succinyl-CoA + Acetyl-CoA <=> CoA + 3-Oxoadipyl-CoA (R00829, EC 2.3.1.16). Catalysed by acetyl-CoA acyltransferase: Pat9b_0193, Pat9b_2787.
- Acetate <=> Acetyl-CoA. ATP + Acetate + CoA <=> AMP + Diphosphate + Acetyl-CoA (R00235, EC 6.2.1.1). Catalysed by acetyl-CoA synthetase: Pat9b_0328.
- CO2 <=> Formate. CO2 + Hydrogen <=> Formate (R12754, EC 1.17.98.5). Catalysed by formate dehydrogenase (hydrogenase) / hydrogen-dependent carbon dioxide reductase: Pat9b_5794.
- 10-Formyltetrahydrofolate <=> 5,10-Methenyltetrahydrofolate. 5,10-Methenyltetrahydrofolate + H2O <=> 10-Formyltetrahydrofolate + H+ (R01655, EC 3.5.4.9). Catalysed by methylenetetrahydrofolate dehydrogenase (NADP+) / methenyltetrahydrofolate cyclohydrolase: Pat9b_1010.
- 5,10-Methenyltetrahydrofolate <=> 5,10-Methylenetetrahydrofolate. 5,10-Methylenetetrahydrofolate + NADP+ <=> 5,10-Methenyltetrahydrofolate + NADPH (R01220, EC 1.5.1.5). Catalysed by methylenetetrahydrofolate dehydrogenase (NADP+) / methenyltetrahydrofolate cyclohydrolase: Pat9b_1010.
- 5,10-Methylenetetrahydrofolate <=> 5-Methyltetrahydrofolate. 5-Methyltetrahydrofolate + NAD+ <=> 5,10-Methylenetetrahydrofolate + NADH + H+ (R07168, EC 1.5.1.54). Catalysed by methylenetetrahydrofolate reductase (NADH): Pat9b_3857.
- L-Lysine <=> Cadaverine. L-Lysine <=> Cadaverine + CO2 (R00462, EC 4.1.1.18). Catalysed by lysine decarboxylase: Pat9b_0767.
- (2R)-O-Phospho-3-sulfolactate <=> (2R)-3-Sulfolactate. (2R)-O-Phospho-3-sulfolactate + H2O <=> (2R)-3-Sulfolactate + Orthophosphate (R05789, EC 3.1.3.71). Catalysed by 2-phosphosulfolactate phosphatase: Pat9b_5516.
- (2R)-3-Sulfolactate <=> 3-Sulfopyruvate. (2R)-3-Sulfolactate + NAD+ <=> 3-Sulfopyruvate + NADH + H+ (R07136, EC 1.1.1.37). Catalysed by malate dehydrogenase: Pat9b_3569.
- 3-Oxopropanoate <=> Acetyl-CoA. 3-Oxopropanoate + CoA + NAD+ <=> Acetyl-CoA + CO2 + NADH + H+ (R00705, EC 1.2.1.18, 1.2.1.27). Catalysed by malonate-semialdehyde dehydrogenase (acetylating) / methylmalonate-semialdehyde dehydrogenase: Pat9b_3732.
- 3-Oxopropanoate <=> Acetyl-CoA. 3-Oxopropanoate + CoA + NADP+ <=> Acetyl-CoA + CO2 + NADPH + H+ (R00706, EC 1.2.1.18). Catalysed by malonate-semialdehyde dehydrogenase (acetylating) / methylmalonate-semialdehyde dehydrogenase: Pat9b_3732.
- D-Fructose 6-phosphate <=> D-Fructose 1,6-bisphosphate. ATP + D-Fructose 6-phosphate <=> ADP + D-Fructose 1,6-bisphosphate (R00756, EC 2.7.1.11). Catalysed by 6-phosphofructokinase 1: Pat9b_1795, Pat9b_3878.
- Oxaloacetate <=> Phosphoenolpyruvate. ATP + Oxaloacetate <=> ADP + Phosphoenolpyruvate + CO2 (R00341, EC 4.1.1.49). Catalysed by phosphoenolpyruvate carboxykinase (ATP): Pat9b_3701, Pat9b_5004.
- (S)-Malate <=> Pyruvate + CO2. (S)-Malate + NADP+ <=> Pyruvate + CO2 + NADPH + H+ (R00216, EC 1.1.1.40). Catalysed by malate dehydrogenase (oxaloacetate-decarboxylating)(NADP+): Pat9b_2854.
- Acetaldehyde <=> Acetate. Acetaldehyde + NAD+ + H2O <=> Acetate + NADH + H+ (R00710, EC 1.2.1.3). Catalysed by aldehyde dehydrogenase (NAD+): Pat9b_1863, Pat9b_2487.
- Acetaldehyde <=> Acetate. Acetaldehyde + NADP+ + H2O <=> Acetate + NADPH + H+ (R00711, EC 1.2.1.-). Catalysed by aldehyde dehydrogenase: Pat9b_0931, Pat9b_1565.
- Acetylene <=> Ethylene. Acetylene + Reduced ferredoxin + 2 H+ + ATP + H2O <=> Ethylene + Oxidized ferredoxin + ADP + Orthophosphate (R05496, EC 1.18.6.1). Catalysed by nitrogenase molybdenum-iron protein alpha chain: Pat9b_4719; nitrogenase iron protein NifH: Pat9b_4720; nitrogenase molybdenum-iron protein beta chain: Pat9b_4718.
- Glycolaldehyde <=> Glycolate. Glycolaldehyde + NAD+ + H2O <=> Glycolate + NADH + H+ (R01333, EC 1.2.1.21). Catalysed by lactaldehyde dehydrogenase / glycolaldehyde dehydrogenase: Pat9b_1992.
- Glycolate <=> Glyoxylate. Glycolate + NADP+ <=> Glyoxylate + NADPH + H+ (R00465, EC 1.1.1.79). Catalysed by glyoxylate/hydroxypyruvate/2-ketogluconate reductase: Pat9b_0021; glyoxylate/hydroxypyruvate reductase: Pat9b_1558, Pat9b_2478.
- Glycolate <=> Glyoxylate. Glycolate + NAD+ <=> Glyoxylate + NADH + H+ (R00717, EC 1.1.1.29). Catalysed by glycerate dehydrogenase: Pat9b_5236.
- (S)-Malate <=> Glyoxylate. (S)-Malate + CoA <=> Acetyl-CoA + H2O + Glyoxylate (R00472, EC 2.3.3.9). Catalysed by malate synthase: Pat9b_0228.
- Pyruvate <=> Phosphoenolpyruvate. ATP + Pyruvate <=> ADP + Phosphoenolpyruvate (R00200, EC 2.7.1.40). Catalysed by pyruvate kinase: Pat9b_1674, Pat9b_2301.
- Pyruvate <=> Acetyl-CoA. Pyruvate + CoA + NAD+ <=> Acetyl-CoA + CO2 + NADH + H+ (R00209, EC 1.2.1.104). Catalysed by pyruvate dehydrogenase E1 component: Pat9b_0688; dihydrolipoyl dehydrogenase: Pat9b_0690; pyruvate dehydrogenase E2 component (dihydrolipoyllysine-residue acetyltransferase): Pat9b_0689.
- Pyruvate <=> Acetyl-CoA. Acetyl-CoA + Formate <=> CoA + Pyruvate (R00212, EC 2.3.1.54). Catalysed by formate C-acetyltransferase: Pat9b_1323.
- Pyruvate + Succinate semialdehyde <=> 2,4-Dihydroxyhept-2-enedioate. Succinate semialdehyde + Pyruvate <=> 2,4-Dihydroxyhept-2-enedioate (R01647, EC 4.1.2.52). Catalysed by 4-hydroxy-2-oxoheptanedioate aldolase: Pat9b_1851, Pat9b_4543.
- Succinate semialdehyde <=> Succinate. Succinate semialdehyde + NAD+ + H2O <=> Succinate + NADH + H+ (R00713, EC 1.2.1.16, 1.2.1.24). Catalysed by succinate-semialdehyde dehydrogenase / glutarate-semialdehyde dehydrogenase: Pat9b_1385, Pat9b_2488, Pat9b_2542, Pat9b_4544, Pat9b_5803; succinate-semialdehyde dehydrogenase: Pat9b_5169.
- Succinate semialdehyde <=> Succinate. Succinate semialdehyde + NADP+ + H2O <=> Succinate + NADPH + H+ (R00714, EC 1.2.1.16, 1.2.1.79). Catalysed by succinate-semialdehyde dehydrogenase / glutarate-semialdehyde dehydrogenase: Pat9b_1385, Pat9b_2488, Pat9b_2542, Pat9b_4544, Pat9b_5803; succinate-semialdehyde dehydrogenase: Pat9b_5169.
- L-Glutamate <=> L-Glutamine. 2 L-Glutamate + NADP+ <=> L-Glutamine + 2-Oxoglutarate + NADPH + H+ (R00114, EC 1.4.1.13). Catalysed by glutamate synthase (NADPH) large chain: Pat9b_0454.
- L-Glutamate <=> 2-Oxoglutarate. L-Glutamate + NAD+ + H2O <=> 2-Oxoglutarate + Ammonia + NADH + H+ (R00243, EC 1.4.1.3). Catalysed by glutamate dehydrogenase (NAD(P)+): Pat9b_5491.
- 2-Oxoglutarate <=> Succinyl-CoA. 2-Oxoglutarate + CoA + NAD+ <=> Succinyl-CoA + CO2 + NADH + H+ (R08549, EC 1.2.1.105). Catalysed by 2-oxoglutarate dehydrogenase E1 component: Pat9b_1115; dihydrolipoyl dehydrogenase: Pat9b_0690; 2-oxoglutarate dehydrogenase E2 component (dihydrolipoamide succinyltransferase): Pat9b_1116.
- 4-Aminobutanoate <=> Succinate semialdehyde. 4-Aminobutanoate + 2-Oxoglutarate <=> Succinate semialdehyde + L-Glutamate (R01648, EC 2.6.1.19). Catalysed by 4-aminobutyrate aminotransferase: Pat9b_2743, Pat9b_4519; 4-aminobutyrate aminotransferase / (S)-3-amino-2-methylpropionate transaminase / 5-aminovalerate transaminase: Pat9b_2476.
- L-Glutamate <=> L-Glutamyl-tRNA(Glu). tRNA(Glu) + L-Glutamate + ATP <=> L-Glutamyl-tRNA(Glu) + Diphosphate + AMP (R05578, EC 6.1.1.17). Catalysed by glutamyl-tRNA synthetase: Pat9b_2829.
- L-Glutamyl-tRNA(Glu) <=> (S)-4-Amino-5-oxopentanoate. L-Glutamyl-tRNA(Glu) + NADPH + H+ <=> (S)-4-Amino-5-oxopentanoate + tRNA(Glu) + NADP+ (R04109, EC 1.2.1.70). Catalysed by glutamyl-tRNA reductase: Pat9b_2347.
- (S)-4-Amino-5-oxopentanoate <=> 5-Aminolevulinate. 5-Aminolevulinate <=> (S)-4-Amino-5-oxopentanoate (R02272, EC 5.4.3.8). Catalysed by glutamate-1-semialdehyde 2,1-aminomutase: Pat9b_0736.
- 5-Aminolevulinate <=> Porphobilinogen. 2 5-Aminolevulinate <=> Porphobilinogen + 2 H2O (R00036, EC 4.2.1.24). Catalysed by porphobilinogen synthase: Pat9b_3741.
- Porphobilinogen <=> Hydroxymethylbilane. 4 Porphobilinogen + H2O <=> Hydroxymethylbilane + 4 Ammonia (R00084, EC 2.5.1.61). Catalysed by hydroxymethylbilane synthase: Pat9b_0155.
- Hydroxymethylbilane <=> Uroporphyrinogen III. Hydroxymethylbilane <=> Uroporphyrinogen III + H2O (R03165, EC 4.2.1.75). Catalysed by uroporphyrinogen-III synthase: Pat9b_0154.
- Uroporphyrinogen III <=> Precorrin 2. 2 S-Adenosyl-L-methionine + Uroporphyrinogen III <=> 2 S-Adenosyl-L-homocysteine + Precorrin 2 (R03194, EC 2.1.1.107). Catalysed by uroporphyrin-III C-methyltransferase / precorrin-2 dehydrogenase / sirohydrochlorin ferrochelatase: Pat9b_3083, Pat9b_3682; uroporphyrin-III C-methyltransferase: Pat9b_0153.
- Precorrin 2 <=> Sirohydrochlorin. Precorrin 2 + NAD+ <=> Sirohydrochlorin + NADH + H+ (R03947, EC 1.3.1.76). Catalysed by uroporphyrin-III C-methyltransferase / precorrin-2 dehydrogenase / sirohydrochlorin ferrochelatase: Pat9b_3083, Pat9b_3682.
- Isocitrate <=> Glyoxylate. Isocitrate <=> Succinate + Glyoxylate (R00479, EC 4.1.3.1). Catalysed by isocitrate/methylisocitrate lyase: Pat9b_0229.
- 3-Phospho-D-glycerate <=> 3-Phosphonooxypyruvate. 3-Phospho-D-glycerate + NAD+ <=> 3-Phosphonooxypyruvate + NADH + H+ (R01513, EC 1.1.1.95). Catalysed by D-3-phosphoglycerate dehydrogenase / 2-oxoglutarate reductase: Pat9b_0706, Pat9b_3192, Pat9b_4426, Pat9b_4542, Pat9b_5196, Pat9b_5680.
- Glycerone phosphate <=> Methylglyoxal. Glycerone phosphate <=> Methylglyoxal + Orthophosphate (R01016, EC 4.2.3.3). Catalysed by methylglyoxal synthase: Pat9b_1376.
- D-Ribose 5-phosphate <=> 5-Phospho-alpha-D-ribose 1-diphosphate. ATP + D-Ribose 5-phosphate <=> AMP + 5-Phospho-alpha-D-ribose 1-diphosphate (R01049, EC 2.7.6.1). Catalysed by ribose-phosphate pyrophosphokinase: Pat9b_2350.
- D-Lysine <=> 6-Amino-2-oxohexanoate. D-Lysine + 2-Oxo acid <=> 6-Amino-2-oxohexanoate + D-Amino acid (R02851, EC 2.6.1.21). Catalysed by D-alanine transaminase: Pat9b_4334.
- L-Serine <=> O-Acetyl-L-serine. L-Serine + Acetyl-CoA <=> O-Acetyl-L-serine + CoA (R00586, EC 2.3.1.30). Catalysed by serine O-acetyltransferase: Pat9b_3884.

This pathway is Microbial metabolism in diverse environments - Pantoea sp. At-9b.
KEGG pathway pao01120
Class: Pathway map
